One subsystem of EMBL GEMs Bacteroides coprocola DSM 17136, a genome-scale metabolic model of Bacteroides coprocola DSM 17136: 4 reactions and 2 genes.
The model file names no subsystems; reactions are grouped by the subsystem or pathway that their identifiers have in BiGG, VMH, KEGG or MetaCyc, so a group may be only a fragment of its pathway.

reaction | equation | compartment | EC | gene rule | PMID
Alpha-glucuronidase, de-branching xylan | H2O + Xylan (4 backbone units, 1 glcur side chain) ⇌ D-Glucuronate + Xylotetraose | cytosol | - | - | -
Exo-xylosidase | 3 H2O + Xylotetraose ⇌ 4 D-Xylose | cytosol | - | WP_007566169.1 or ACDG22_RS13285 | -
Exo-xylosidase | 2 H2O + Xylotriose ⇌ 3 D-Xylose | cytosol | - | WP_007566169.1 or ACDG22_RS13285 | -
Exo-xylosidase | H2O + Xylobiose ⇌ 2 D-Xylose | cytosol | - | WP_007566169.1 or ACDG22_RS13285 | -

Genes: WP_007566169.1, ACDG22_RS13285

Subsystem: Xylan Metabolism